One subsystem of Olsenella_uli_DSM_7084_SEED_model (Waschina/gapseqEval), a genome-scale metabolic model of Olsenella uli DSM 7084: 11 reactions and 13 genes.
The model file names no subsystems; reactions are grouped by the subsystem or pathway that their identifiers have in BiGG, VMH, KEGG or MetaCyc, so a group may be only a fragment of its pathway.

reaction | equation | compartment | EC | gene rule | PMID
2 dehydro 3 deoxy D gluconate 6 phosphate D glyceraldehyde 3 phosphate lyase | 2-Keto-3-deoxy-6-phosphogluconate ⇌ Pyruvate + Glyceraldehyde3-phosphate | cytosol_0 | 4.1.2.-, 4.1.2.14 | fig|633147.4.peg.12 and fig|633147.4.peg.12 | -
sedoheptulose 7 phosphate D glyceraldehyde 3 phosphate glyceronetransferase | Glyceraldehyde3-phosphate + Sedoheptulose7-phosphate ⇌ D-fructose-6-phosphate + D-Erythrose4-phosphate | cytosol_0 | 2.2.1.2 | fig|633147.4.peg.146 or fig|633147.4.peg.51 | -
2 deoxy D ribose 5 phosphate acetaldehyde lyase D glyceraldehyde 3 phosphate forming | deoxyribose-5-phosphate ⇌ Acetaldehyde + Glyceraldehyde3-phosphate | cytosol_0 | 4.1.2.4 | fig|633147.4.peg.58 or fig|633147.4.peg.421 | -
Sedoheptulose 7 phosphate D glyceraldehyde 3 phosphate glycolaldehyde transferase | Glyceraldehyde3-phosphate + Sedoheptulose7-phosphate ⇌ ribose-5-phosphate + D-Xylulose5-phosphate | cytosol_0 | 2.2.1.1 | fig|633147.4.peg.57 or fig|633147.4.peg.56 | -
ATP:D-ribose 5-phosphotransferase | ATP + D-Ribose ⇌ ADP + H+ + ribose-5-phosphate | cytosol_0 | 2.7.1.15 | fig|633147.4.peg.620 or fig|633147.4.peg.1257 | -
ATP D ribose 5 phosphate diphosphotransferase | ATP + ribose-5-phosphate ⇌ AMP + H+ + PRPP | cytosol_0 | 2.7.6.1 | fig|633147.4.peg.1582 | -
D-Ribose 1,5-phosphomutase | Ribose 1-phosphate ⇌ ribose-5-phosphate | cytosol_0 | 5.4.2.2, 5.4.2.7 | fig|633147.4.peg.189 | -
D-Ribulose-5-phosphate 3-epimerase | D-Ribulose5-phosphate ⇌ D-Xylulose5-phosphate | cytosol_0 | 5.1.3.1 | fig|633147.4.peg.930 | -
ATP R glycerate 2 phosphotransferase | ATP + Glycerate ⇌ ADP + H+ + 2-Phospho-D-glycerate | cytosol_0 | 2.7.1.-, 2.7.1.165, 2.7.1.31 | fig|633147.4.peg.32 | -
2-Deoxy-D-ribose 1-phosphate 1,5-phosphomutase | deoxyribose-1-phosphate ⇌ deoxyribose-5-phosphate | cytosol_0 | 5.4.2.7 | fig|633147.4.peg.189 | -
Deoxyribokinase | ADP + H+ + deoxyribose-5-phosphate ⇌ ATP + Thyminose | cytosol_0 | 2.7.1.15 | fig|633147.4.peg.1257 or fig|633147.4.peg.620 | -

Genes: fig|633147.4.peg.12, fig|633147.4.peg.620, fig|633147.4.peg.1257, fig|633147.4.peg.930, fig|633147.4.peg.32, fig|633147.4.peg.146, fig|633147.4.peg.51, fig|633147.4.peg.189, fig|633147.4.peg.58, fig|633147.4.peg.421, fig|633147.4.peg.1582, fig|633147.4.peg.57, fig|633147.4.peg.56

Subsystem: Pentose phosphate pathway